Thiamine metabolism in Mycolicibacterium rhodesiae NBB3
Subsystem of KBase model GCF_000230895.2, a genome-scale metabolic model of Mycolicibacterium rhodesiae NBB3. It holds 6 reactions and 5 genes.
The model file names no subsystems; reactions are grouped by the subsystem or pathway that their identifiers have in BiGG, VMH, KEGG or MetaCyc, so a group may be only a fragment of its pathway.

1. ATP:4-amino-5-hydroxymethyl-2-methylpyrimidine 5-phosphotransferase, EC 2.7.1.49
   ATP + Toxopyrimidine <=> ADP + H+ + 4-Amino-5-phosphomethyl-2-methylpyrimidine  (cytosol)
   Genes: MYCRHN_RS06115
   KEGG R03471

2. ATP:4-amino-2-methyl-5-phosphomethylpyrimidine phosphotransferase, EC 2.7.4.7
   ATP + H+ + 4-Amino-5-phosphomethyl-2-methylpyrimidine <=> ADP + 4-Amino-2-methyl-5-diphosphomethylpyrimidine  (cytosol)
   Genes: MYCRHN_RS06115
   KEGG R04509

3. 2-methyl-4-amino-5-hydroxymethylpyrimidine-diphosphate:4-methyl-5-(2-phosphoethyl)-thiazole 2-methyl-4-aminopyridine-5-methenyltransferase, EC 2.5.1.3
   4-Methyl-5--2-phosphoethyl-thiazole + 4-Amino-2-methyl-5-diphosphomethylpyrimidine <=> PPi + Thiamine phosphate  (cytosol)
   Genes: MYCRHN_RS06200
   KEGG R03223

4. ATP:thiamin-phosphate phosphotransferase, EC 2.7.4.16
   ATP + H+ + Thiamine phosphate <=> ADP + TPP  (cytosol)
   Genes: MYCRHN_RS28740
   KEGG R00617

5. glycine oxidase, EC 1.4.3.19
   Glycine => 3 H+ + Iminoglycine  (cytosol)
   Genes: MYCRHN_RS06190
   KEGG R07463

6. 1-Deoxy-D-xylulose-5-phosphate pyruvate-lyase (carboxylating), EC 2.2.1.7
   Pyruvate + H+ + Glyceraldehyde3-phosphate => CO2 + 1-deoxy-D-xylulose5-phosphate  (cytosol)
   Genes: MYCRHN_RS27050
   KEGG R05636